Streptomyces_YR139_pacbio.gbk_genome_proteins_newids (pranjan77/syncom_tests): Glycine and Serine Metabolism
Organism: an organism or community that the file does not name
11 reactions and 13 genes.
The model file names no subsystems; reactions are grouped by the subsystem or pathway that their identifiers have in BiGG, VMH, KEGG or MetaCyc, so a group may be only a fragment of its pathway.

1. 4-hydroxy-L-threonine aldolase
   4-Hydroxy-L-threonine ⇌ Glycolaldehyde + Glycine  (cytosol)

2. Alanine glyoxylate aminotransferase  irreversible, EC 2.6.1.44
   L-Alanine + Glyoxylate ⇌ Glycine + Pyruvate  (cytosol)
   Rhea 24248, 24249; KEGG R00369; MetaNetX MNXR95618

3. Glycine hydroxymethyltransferase, reversible, EC 2.1.2.1
   L-Serine + 5,6,7,8-Tetrahydrofolate ⇌ Glycine + H2O + 5,10-Methylenetetrahydrofolate  (cytosol)
   Genes: Streptomyces_YR139_pacbio_PROKKA_03236 or Streptomyces_YR139_pacbio_PROKKA_03376 or Streptomyces_YR139_pacbio_PROKKA_04356
   Rhea 15481, 15482; KEGG R00945; MetaNetX MNXR100142

4. Glycine C-acetyltransferase, EC 2.3.1.29, 2.3.1.37
   Acetyl-CoA + Glycine ⇌ L-2-Amino-3-oxobutanoate + CoA  (cytosol)
   Rhea 20736, 20737; KEGG R00371; MetaNetX MNXR100313

5. (S)-alpha-hydroxyglutarate dehydrogenase, EC 1.1.1.272, 1.1.1.399
   (S)-2-Hydroxyglutarate + NAD+ ⇌ 2-Oxoglutarate + H+ + NADH  (cytosol)
   MetaNetX MNXR95630

6. D-serine dehydrogenase
   NADP+ + D-Serine ⇌ 2-Aminomalonate semialdehyde + H+ + NADPH  (cytosol)
   Genes: Streptomyces_YR139_pacbio_PROKKA_04785
   Rhea 30107, 30108; MetaNetX MNXR97797

7. L-serine dehydrogenase, EC 1.1.1.276
   NADP+ + L-Serine ⇌ 2-Aminomalonate semialdehyde + H+ + NADPH  (cytosol)
   Genes: Streptomyces_YR139_pacbio_PROKKA_04785
   Rhea 21596, 21597; KEGG R06126; MetaNetX MNXR101242

8. Phosphoglycerate dehydrogenase, EC 1.1.1.95
   3-Phospho-D-glycerate + NAD+ → 3-Phosphohydroxypyruvate + H+ + NADH  (cytosol)
   Genes: Streptomyces_YR139_pacbio_PROKKA_02435 or Streptomyces_YR139_pacbio_PROKKA_02457 or Streptomyces_YR139_pacbio_PROKKA_03442 or Streptomyces_YR139_pacbio_PROKKA_06099 or Streptomyces_YR139_pacbio_PROKKA_06645
   Rhea 12641, 12642; KEGG R01513; MetaNetX MNXR102527

9. Phosphoserine transaminase, EC 2.6.1.52
   3-Phosphohydroxypyruvate + L-Glutamate → 2-Oxoglutarate + O-Phospho-L-serine  (cytosol)
   Genes: Streptomyces_YR139_pacbio_PROKKA_05967
   Rhea 14329, 14330; KEGG R04173; MetaNetX MNXR103225

10. S-2-hydroxyglutarate oxidase
   (S)-2-Hydroxyglutarate + O2 → 2-Oxoglutarate + Hydrogen peroxide  (cytosol)
   Genes: Streptomyces_YR139_pacbio_PROKKA_05725

11. L-threonine dehydrogenase, EC 1.1.1.103
   NAD+ + L-Threonine → L-2-Amino-3-oxobutanoate + H+ + NADH  (cytosol)
   Genes: Streptomyces_YR139_pacbio_PROKKA_00606 or Streptomyces_YR139_pacbio_PROKKA_00887
   Rhea 13161, 13162; KEGG R01465; MetaNetX MNXR103402

Genes: Streptomyces_YR139_pacbio_PROKKA_04785, Streptomyces_YR139_pacbio_PROKKA_03236, Streptomyces_YR139_pacbio_PROKKA_03376, Streptomyces_YR139_pacbio_PROKKA_04356, Streptomyces_YR139_pacbio_PROKKA_02435, Streptomyces_YR139_pacbio_PROKKA_02457, Streptomyces_YR139_pacbio_PROKKA_03442, Streptomyces_YR139_pacbio_PROKKA_06099, Streptomyces_YR139_pacbio_PROKKA_06645, Streptomyces_YR139_pacbio_PROKKA_05967, Streptomyces_YR139_pacbio_PROKKA_05725, Streptomyces_YR139_pacbio_PROKKA_00606, Streptomyces_YR139_pacbio_PROKKA_00887